# Cardiolipin Biosynthesis CL(20:4(5Z,8Z,11Z,14Z)/18:1(9Z)/18:1(9Z)/22:5(4Z,7Z,10Z,13Z,16Z)) (SMP0699871)

Organism: Rattus norvegicus
Category: Metabolite Pathway / Metabolic

## Summary
Cardiolipin (CL) is an important component of the inner mitochondrial membrane where it constitutes about 20% of the total lipid composition. It is essential for the optimal function of numerous enzymes that are involved in mitochondrial energy metabolism (Wikipedia). Cardiolipin biosynthesis occurs mainly in the mitochondria, but there also exists an alternative synthesis route for CDP-diacylglycerol that takes place in the endoplasmic reticulum. This second route may supplement this pathway. All membrane-localized enzymes are coloured dark green in the image. First, dihydroxyacetone phosphate (or glycerone phosphate) from glycolysis is used by the cytosolic enzyme glycerol-3-phosphate dehydrogenase [NAD(+)] to synthesize sn-glycerol 3-phosphate. Second, the mitochondrial outer membrane enzyme glycerol-3-phosphate acyltransferase esterifies an acyl-group to the sn-1 position of sn-glycerol 3-phosphate to form 1-acyl-sn-glycerol 3-phosphate (lysophosphatidic acid or LPA). Third, the enzyme 1-acyl-sn-glycerol-3-phosphate acyltransferase converts LPA into phosphatidic acid (PA or 1,2-diacyl-sn-glycerol 3-phosphate) by esterifying an acyl-group to the sn-2 position of the glycerol backbone. PA is then transferred to the inner mitochondrial membrane to continue cardiolipin synthesis. Fourth, magnesium-dependent phosphatidate cytidylyltransferase catalyzes the conversion of PA into CDP-diacylglycerol. Fifth, CDP-diacylglycerol--glycerol-3-phosphate 3-phosphatidyltransferase synthesizes phosphatidylglycerophosphate (PGP). Sixth, phosphatidylglycerophosphatase and protein-tyrosine phosphatase dephosphorylates PGP to form phosphatidylglycerol (PG). Last, cardiolipin synthase catalyzes the synthesis of cardiolipin by transferring a phosphatidyl group from a second CDP-diacylglycerol to PG. It requires a divalent metal cation cofactor.

## References
PMID 15057822, PMID 22673903, PMID 15489334, PMID 15632090